One subsystem of 6D03 (sirno/niche_expansion_data), a genome-scale metabolic model of an organism or community that the file does not name: 19 reactions and 17 genes.
The model file names no subsystems; reactions are grouped by the subsystem or pathway that their identifiers have in BiGG, VMH, KEGG or MetaCyc, so a group may be only a fragment of its pathway.

1. Homoserine O trans acetylase, EC 2.3.1.31
   Acetyl-CoA + L-Homoserine ⇌ CoA + O Acetyl L homoserine  (cytosol)
   Genes: SEED_fig_666_1451_peg_1412

2. O acetylhomoserine  thiol  lyase, EC 2.5.1.49
   Hydrogen sulfide + O Acetyl L homoserine → Acetate + H+ + L-Homocysteine  (cytosol)
   Genes: SEED_fig_666_1451_peg_1412 or SEED_fig_666_1451_peg_5388

3. Methionine synthase, EC 2.1.1.13
   5-Methyltetrahydrofolate + L-Homocysteine → H+ + L-Methionine + 5,6,7,8-Tetrahydrofolate  (cytosol)
   Genes: SEED_fig_666_1451_peg_1403 or SEED_fig_666_1451_peg_5083

4. Methionine adenosyltransferase, EC 2.5.1.6
   ATP + H2O + L-Methionine → S-Adenosyl-L-methionine + Phosphate + Diphosphate  (cytosol)
   Genes: SEED_fig_666_1451_peg_1761

5. Cytosine 5 methyltransferase, EC 2.1.1.37
   S-Adenosyl-L-methionine + Cytosine ⇌ S-Adenosyl-L-homocysteine + H+ + 5-Methylcytosine  (cytosol)

6. S-adenosylhomocysteine nucleosidase, EC 3.2.2.9
   S-Adenosyl-L-homocysteine + H2O → Adenine + S-Ribosyl-L-homocysteine  (cytosol)
   Genes: SEED_fig_666_1451_peg_1589

7. S-ribosylhomocysteine cleavage enzyme, EC 4.4.1.21
   S-Ribosyl-L-homocysteine → 4,5-dihydroxy-2,3-pentanedione + L-Homocysteine  (cytosol)
   Genes: SEED_fig_666_1451_peg_1686

8. 4,5-dihydroxy-2,3-pentanedione cyclization (spontaneous)
   4,5-dihydroxy-2,3-pentanedione → (2R,4S)-2-methyl-2,4-dihydroxydihydrofuran-3-one  (cytosol)
   Genes: none (spontaneous)

9. (2R,4S)-2-methyl-2,3,3,4-tetrahydroxytetrahydrofuran synthesis (spontaneous)
   H2O + (2R,4S)-2-methyl-2,4-dihydroxydihydrofuran-3-one → (2R,4S)-2-methyl-2,3,3,4-tetrahydroxytetrahydrofuran  (cytosol)
   Genes: none (spontaneous)

10. METS, EC 2.1.1.13
   5-Methyltetrahydrofolate + L-Homocysteine → L-Methionine + 5,6,7,8-Tetrahydrofolate  (cytosol)
   Genes: SEED_fig_666_1451_peg_1403 or SEED_fig_666_1451_peg_5083

11. Methionine g lyase, EC 4.4.1.11
   H2O + L-Methionine → 2-Oxobutanoate + Ammonium + Methanethiol  (cytosol)
   Genes: SEED_fig_666_1451_peg_1412

12. Methionine oxidation (spontaneous)
   Hydrogen peroxide + L-Methionine → H2O + L-Methionine Sulfoxide  (cytosol)
   Genes: none (spontaneous)

13. L-methionine-S-oxide reductase, EC 1.8.4.14
   L-Methionine Sulfoxide + Reduced thioredoxin → H2O + L-Methionine + Oxidized thioredoxin  (cytosol)
   Genes: SEED_fig_666_1451_peg_1246 or SEED_fig_666_1451_peg_1832 or SEED_fig_666_1451_peg_4574 or SEED_fig_666_1451_peg_5649 or (SEED_fig_666_1451_peg_4574 and SEED_fig_666_1451_peg_5341) or (SEED_fig_666_1451_peg_5341 and SEED_fig_666_1451_peg_5649)

14. Methionine oxidation 2 (spontaneous)
   Hydrogen peroxide + L-Methionine → H2O + L-methionine-R-sulfoxide  (cytosol)
   Genes: none (spontaneous)

15. L-methionine-R-sulfoxide reductase, EC 1.8.4.14
   L-methionine-R-sulfoxide + Reduced thioredoxin → H2O + L-Methionine + Oxidized thioredoxin  (cytosol)
   Genes: SEED_fig_666_1451_peg_1832 or SEED_fig_666_1451_peg_4574 or SEED_fig_666_1451_peg_5649 or (SEED_fig_666_1451_peg_1846 and SEED_fig_666_1451_peg_4574) or (SEED_fig_666_1451_peg_1846 and SEED_fig_666_1451_peg_5649)

16. Homoserine O-succinyltransferase, EC 2.3.1.46
   L-Homoserine + Succinyl-CoA → CoA + O-Succinyl-L-homoserine  (cytosol)
   Genes: SEED_fig_666_1451_peg_5081

17. O-succinylhomoserine lyase (L-cysteine), EC 2.5.1.48
   L-Cysteine + O-Succinyl-L-homoserine → L-Cystathionine + H+ + Succinate  (cytosol)
   Genes: SEED_fig_666_1451_peg_3461

18. Cystathionine b-lyase, EC 4.4.1.8
   L-Cystathionine + H2O → L-Homocysteine + Ammonium + Pyruvate  (cytosol)
   Genes: SEED_fig_666_1451_peg_2273 or SEED_fig_666_1451_peg_4810

19. O-succinylhomoserine lyase (H2S), EC 2.5.1.48
   Hydrogen sulfide + O-Succinyl-L-homoserine → H+ + L-Homocysteine + Succinate  (cytosol)
   Genes: SEED_fig_666_1451_peg_1412

Subsystem: Methionine Metabolism